544645.0 (lanl/friendlyNets): Valine, leucine and isoleucine biosynthesis
Organism: Butyricimonas virosa
3 reactions and 1 gene.
The model file names no subsystems; reactions are grouped by the subsystem or pathway that their identifiers have in BiGG, VMH, KEGG or MetaCyc, so a group may be only a fragment of its pathway.

- 3-Isopropylmalate <-> 2-Isopropylmaleate + H2O in the cytosol. 3-Isopropylmalate hydro-lyase (EC 4.2.1.33), encoded by QRO48611.1 or QRO48611.1.
- 2-Isopropylmalate <-> H2O + 2-Isopropylmaleate in the cytosol. 2-Isopropylmalate hydro-lyase (EC 4.2.1.33), encoded by QRO48611.1 or QRO48611.1.
- 2-isopropyl-3-oxosuccinate + H+ -> 4MOP + CO2 in the cytosol. 2-Oxo-4-methyl-3-carboxypentanoate decarboxylation, no gene assigned.